Cardiolipin Biosynthesis CL(i-12:0/i-15:0/i-20:0/i-17:0) (SMP0052294, PW053202)

Organism: Homo sapiens
Category: Disease

Summary
Cardiolipin (CL) is an important component of the inner mitochondrial membrane where it constitutes about 20% of the total lipid composition. It is essential for the optimal function of numerous enzymes that are involved in mitochondrial energy metabolism. (Wikipedia) Cardiolipin biosynthesis occurs mainly in the mitochondria, but there also exists an alternative synthesis route for CDP-diacylglycerol that takes place in the endoplasmic reticulum. This second route may supplement this pathway. All membrane-localized enzymes are coloured dark green in the image. First, dihydroxyacetone phosphate (or glycerone phosphate) from glycolysis is used by the cytosolic enzyme glycerol-3-phosphate dehydrogenase [NAD(+)] to synthesize sn-glycerol 3-phosphate. Second, the mitochondrial outer membrane enzyme glycerol-3-phosphate acyltransferase esterifies an acyl-group to the sn-1 position of sn-glycerol 3-phosphate to form 1-acyl-sn-glycerol 3-phosphate (lysophosphatidic acid or LPA). Third, the enzyme 1-acyl-sn-glycerol-3-phosphate acyltransferase converts LPA into phosphatidic acid (PA or 1,2-diacyl-sn-glycerol 3-phosphate) by esterifying an acyl-group to the sn-2 position of the glycerol backbone. PA is then transferred to the inner mitochondrial membrane to continue cardiolipin synthesis. Fourth, magnesium-dependent phosphatidate cytidylyltransferase catalyzes the conversion of PA into CDP-diacylglycerol. Fifth, CDP-diacylglycerol--glycerol-3-phosphate 3-phosphatidyltransferase synthesizes phosphatidylglycerophosphate (PGP). Sixth, phosphatidylglycerophosphatase and protein-tyrosine phosphatase dephosphorylates PGP to form phosphatidylglycerol (PG). Last, cardiolipin synthase catalyzes the synthesis of cardiolipin by transferring a phosphatidyl group from a second CDP-diacylglycerol to PG. It requires a divalent metal cation cofactor. Newly synthesized cardiolipins undergo remodeling, a process carried out by the enzyme tafazzin. A mutated tafazzin gene disrupts this post-synthetic remodeling and causes Barth syndrome (BTHS), an X-linked human disease (PMID: 16973164). BTHS patients seem to lack acyl specificity and consequently, many potential cardiolipin species can exist (PMID: 16226238).

Proteins
Phosphatidate cytidylyltransferase 2 (CDS2, O95674); Cardiolipin synthase (CRLS1, Q9UJA2); CDP-diacylglycerol--glycerol-3-phosphate 3-phosphatidyltransferase, mitochondrial (PGS1, Q32NB8); Glycerol-3-phosphate acyltransferase 1, mitochondrial (GPAM, Q9HCL2); Glycerol-3-phosphate dehydrogenase [NAD(+)], cytoplasmic (GPD1, P21695); Phosphatidylglycerophosphatase and protein-tyrosine phosphatase 1 (PTPMT1, Q8WUK0); 1-acyl-sn-glycerol-3-phosphate acyltransferase epsilon (AGPAT5, Q9NUQ2)

Metabolites
CDP-DG(i-12:0/i-15:0); CDP-DG(i-20:0/i-17:0); CL(i-12:0/i-15:0/i-20:0/i-17:0); Coenzyme A; Cytidine monophosphate; Cytidine triphosphate; Dihydroxyacetone phosphate; Glycerol 3-phosphate; Hydrogen Ion; Isododecanoyl-CoA; Isopentadecanoyl-CoA; LPA(i-12:0/0:0); NAD; NADH; PA(i-12:0/i-15:0); PG(i-12:0/i-15:0); PGP(i-12:0/i-15:0); Phosphate; Pyrophosphate; Water

Reactions and transport
1. NADH + Dihydroxyacetone phosphate + Hydrogen Ion => NAD + Glycerol 3-phosphate; enzyme: Glycerol-3-phosphate dehydrogenase [NAD(+)], cytoplasmic (GPD1)
2. Isododecanoyl-CoA + Glycerol 3-phosphate => Coenzyme A + LPA(i-12:0/0:0); enzyme: Glycerol-3-phosphate acyltransferase 1, mitochondrial (GPAM)
3. LPA(i-12:0/0:0) + Isopentadecanoyl-CoA => Coenzyme A + PA(i-12:0/i-15:0); enzyme: 1-acyl-sn-glycerol-3-phosphate acyltransferase epsilon (AGPAT5)
4. Cytidine triphosphate + PA(i-12:0/i-15:0) => Pyrophosphate + CDP-DG(i-12:0/i-15:0); enzyme: Phosphatidate cytidylyltransferase 2 (CDS2); EC 2.7.7.41
5. Glycerol 3-phosphate + CDP-DG(i-12:0/i-15:0) => PGP(i-12:0/i-15:0) + Cytidine monophosphate; enzyme: CDP-diacylglycerol--glycerol-3-phosphate 3-phosphatidyltransferase, mitochondrial (PGS1); EC 2.7.8.5
6. PGP(i-12:0/i-15:0) + Water => PG(i-12:0/i-15:0) + Phosphate; enzyme: Phosphatidylglycerophosphatase and protein-tyrosine phosphatase 1 (PTPMT1)
7. PG(i-12:0/i-15:0) + CDP-DG(i-20:0/i-17:0) => Cytidine monophosphate + CL(i-12:0/i-15:0/i-20:0/i-17:0); enzyme: Cardiolipin synthase (CRLS1)

Linked pathways
Glycolysis via Dihydroxyacetone phosphate

References
PMID 16678169, PMID 21173190, PMID 22409430, PMID 18238778, PMID 16460752, PMID 24549054, PMID 7772607, PMID 14702039, PMID 17974005